Pathway: Protein export - Capnocytophaga sp. ARDL2
KEGG pathway capa03060
Organism: Capnocytophaga sp. ARDL2 (Prokaryotes > Bacteria > Bacteroidota > Capnocytophaga)
Derived from the reference map by orthology, which does not show that the pathway is active here.
Only part of this genome's gene assignments is listed here.
Class: Genetic Information Processing > Folding, sorting and degradation

The protein export is the active transport of proteins from the cytoplasm to the exterior of the cell, or to the periplasmic compartment in Gram-negative bacteria. The sec dependent pathway is the general protein export system that transports newly synthesized proteins into or across the cell membrane. The translocation channel is formed from a conserved trimeric membrane protein complex, called the Sec61/SecY complex. The twin-arginine translocation (Tat) pathway is another protein transport system that transports folded proteins in bacteria, archaea, and chloroplasts. Many Tat systems comprise three functionally different membrane proteins, TatA, TatB, and TatC, but TatA and TatE seem to have overlapping functions, with TatA having by far the more important role.

## Genes
- ffs (AB4865_08035): signal recognition particle 4.5S RNA [K01983]
- secE (AB4865_04035): preprotein translocase subunit SecE [K03073]
- secG (AB4865_07050): preprotein translocase subunit SecG [K03075]
- secY (AB4865_00620): preprotein translocase subunit SecY [K03076]
- ftsY (AB4865_07935): fused signal recognition particle receptor [K03110]
- tatC (AB4865_05935): sec-independent protein translocase protein TatC [K03118]
- yajC (AB4865_06455): preprotein translocase subunit YajC [K03210]
- yidC (AB4865_07915): YidC/Oxa1 family membrane protein insertase [K03217]
- secDF (AB4865_02585): SecD/SecF fusion protein [K12257]
